One subsystem of EMBL GEMs Megasphaera elsdenii 14 14, a genome-scale metabolic model of Megasphaera elsdenii 14 14: 83 reactions and 41 genes.
The model file names no subsystems; reactions are grouped by the subsystem or pathway that their identifiers have in BiGG, VMH, KEGG or MetaCyc, so a group may be only a fragment of its pathway.

reaction | equation | compartment | EC | gene rule | PMID
Adenylate kinase | AMP + ATP <-> 2 ADP | cytosol | 2.7.4.3 | WP_014015756.1 | -
Adentylate kinase (GTP) | AMP + GTP <-> ADP + GDP | cytosol | 2.7.4.4 | WP_014015756.1 | -
Adenylate cyclase | ATP -> CAMP + Diphosphate | cytosol | 4.6.1.1 | WP_022497627.1 | -
3',5'-cyclic-nucleotide phosphodiesterase | CAMP + H2O -> AMP + H+ | cytosol | 3.1.4.53 | WP_081009395.1 | -
ATP amine hydrolysis (spontaneous) | ATP + H+ + H2O -> ITP + Ammonium | cytosol | 3.5.4.18 | none (spontaneous) | -
Adentylate kinase (ITP) | AMP + ITP <-> ADP + IDP | cytosol | - | WP_014015756.1 | -
Nucleoside-triphosphatase (ITP) | H2O + ITP -> H+ + IDP + Phosphate | cytosol | 3.6.1.5 | WP_014016701.1 | -
Nucleoside triphosphate pyrophosphorylase (itp) | H2O + ITP -> H+ + IMP + Diphosphate | cytosol | 3.6.1.8 | WP_014016728.1 or WP_014016739.1 | -
5'-nucleotidase (IMP) | H2O + IMP -> Inosine + Phosphate | cytosol | 3.1.3.5 | WP_014014988.1 or WP_054336575.1 | -
Purine-nucleoside phosphorylase (Inosine) | Inosine + Phosphate <-> Hypoxanthine + Alpha-D-Ribose 1-phosphate | cytosol | 2.4.2.15 | WP_054336318.1 | -
Hypoxanthine dehydrogenase | H2O + Hypoxanthine + NAD+ -> H+ + NADH + Xanthine | cytosol | 1.17.1.4 | WP_054336124.1 | -
Purine-nucleoside phosphorylase (Xanthosine) | Phosphate + Xanthosine <-> Alpha-D-Ribose 1-phosphate + Xanthine | cytosol | 2.4.2.1 | WP_054336318.1 | -
Purine-nucleoside phosphorylase (Adenosine) | Adenosine + Phosphate <-> Adenine + Alpha-D-Ribose 1-phosphate | cytosol | 2.4.2.1 | WP_054336318.1 | -
Adenine deaminase | Adenine + H+ + H2O -> Hypoxanthine + Ammonium | cytosol | 3.5.4.2 | WP_081009430.1 | -
Hypoxanthine phosphoribosyltransferase (Hypoxanthine) | Hypoxanthine + 5-Phospho-alpha-D-ribose 1-diphosphate -> IMP + Diphosphate | cytosol | 2.4.2.8 | WP_014015108.1 | -
Purine-nucleoside phosphorylase (Deoxyinosine) | Deoxyinosine + Phosphate <-> 2-Deoxy-D-ribose 1-phosphate + Hypoxanthine | cytosol | 2.4.2.4 | WP_054336318.1 | -
Deoxyuridine phosphorylase | Deoxyuridine + Phosphate <-> 2-Deoxy-D-ribose 1-phosphate + Uracil | cytosol | 2.4.2.4 | WP_054336420.1 | -
Purine-nucleoside phosphorylase (Deoxyadenosine) | Deoxyadenosine + Phosphate <-> 2-Deoxy-D-ribose 1-phosphate + Adenine | cytosol | 2.4.2.1 | WP_054336318.1 | -
Purine-nucleoside phosphorylase (Deoxyguanosine) | Deoxyguanosine + Phosphate <-> 2-Deoxy-D-ribose 1-phosphate + Guanine | cytosol | 2.4.2.4 | WP_054336318.1 | -
Thymidine phosphorylase | Phosphate + Thymidine <-> 2-Deoxy-D-ribose 1-phosphate + Thymine | cytosol | 2.4.2.4 | WP_054336420.1 | -
Guanine deaminase | Guanine + H+ + H2O -> Ammonium + Xanthine | cytosol | 3.5.4.3 | WP_027895774.1 | -
Xanthine dehydrogenase | H2O + NAD+ + Xanthine -> H+ + NADH + Urate | cytosol | 1.17.1.4 | WP_054336124.1 | -
Xanthine phosphoribosyltransferase | 5-Phospho-alpha-D-ribose 1-diphosphate + Xanthine -> Diphosphate + Xanthosine 5'-phosphate | cytosol | 2.4.2.8 | WP_014015534.1 | -
5'-nucleotidase (XMP) | H2O + Xanthosine 5'-phosphate -> Phosphate + Xanthosine | cytosol | 3.1.3.5 | WP_014014988.1 or WP_054336575.1 | -
Guanine phosphoribosyltransferase | Guanine + 5-Phospho-alpha-D-ribose 1-diphosphate -> GMP + Diphosphate | cytosol | 2.4.2.8 | WP_014015108.1 | -
Guanylate kinase (GMP:ATP) | ATP + GMP <-> ADP + GDP | cytosol | 2.7.4.8 | WP_054336548.1 | -
5'-nucleotidase (GMP) | GMP + H2O -> Guanosine + Phosphate | cytosol | 3.1.3.5 | WP_014014988.1 or WP_054336575.1 | -
Purine-nucleoside phosphorylase (Guanosine) | Guanosine + Phosphate <-> Guanine + Alpha-D-Ribose 1-phosphate | cytosol | 2.4.2.15 | WP_054336318.1 | -
Pyrimidine-nucleoside phosphorylase (uracil) | Phosphate + Uridine <-> Alpha-D-Ribose 1-phosphate + Uracil | cytosol | 2.4.2.3 | WP_054336420.1 | -
Uracil phosphoribosyltransferase | 5-Phospho-alpha-D-ribose 1-diphosphate + Uracil -> Diphosphate + UMP | cytosol | 2.4.2.9 | WP_022498233.1 or WP_054335801.1 | -
5'-nucleotidase (UMP) | H2O + UMP -> Phosphate + Uridine | cytosol | 3.1.3.5 | WP_014014988.1 or WP_054336575.1 | -
Uridine kinase  ATPUridine | ATP + Uridine -> ADP + H+ + UMP | cytosol | 2.7.1.48 | WP_054336951.1 | -
UMP kinase | ATP + UMP <-> ADP + UDP | cytosol | 2.7.4.4 | WP_014016750.1 or WP_054336244.1 | -
Uridine kinase (GTP:Uridine) | GTP + Uridine -> GDP + H+ + UMP | cytosol | 2.7.1.48 | WP_054336951.1 | -
Cytosine deaminase | Cytosine + H+ + H2O -> Ammonium + Uracil | cytosol | 3.5.4.1 | WP_014016921.1 | -
Cytidylate kinase (CMP) | ATP + CMP <-> ADP + CDP | cytosol | 2.7.4.25 | WP_054336244.1 | -
Ribonucleoside-diphosphate reductase (CDP) | CDP + Reduced thioredoxin -> DCDP + H2O + Oxidized thioredoxin | cytosol | 1.17.4.1 | WP_014015650.1 or WP_054336221.1 | -
Cytidylate kinase (dCMP) | ATP + DCMP <-> ADP + DCDP | cytosol | 2.7.4.25 | WP_054336244.1 | -
Diguanylate cyclase | 2 GTP -> 2 Diphosphate + Cyclic diguanosine monophosphate | cytosol | - | WP_022497102.1 or WP_054335883.1 or WP_054336068.1 or WP_054336784.1 or WP_081009395.1 or WP_081009435.1 | -
GTP diphosphohydrolase | GTP + 2 H2O -> GMP + 2 H+ + 2 Phosphate | cytosol | 3.6.1.5 | WP_080712300.1 | -
GTP amine hydrolysis (spontaneous) | GTP + H+ + H2O -> Ammonium + XTP | cytosol | - | none (spontaneous) | -
Nucleoside triphosphate pyrophosphorylase (xtp) | H2O + XTP -> H+ + Diphosphate + Xanthosine 5'-phosphate | cytosol | 3.6.1.66 | WP_014016728.1 | -
Linear diguanylate phosphodiesterase | H2O + 5-Phosphoguanylyl(3->5)guanosine -> 2 GMP + H+ | cytosol | - | - | -
Nicotinate-nucleotide adenylyltransferase | ATP + H+ + Nicotinate D-ribonucleotide <-> Deamino-NAD+ + Diphosphate | cytosol | 2.7.7.18 | WP_036203930.1 | -
5'-nucleotidase (CMP) | CMP + H2O -> Cytidine + Phosphate | cytosol | 3.1.3.91 | WP_014014988.1 or WP_054336575.1 | -
Cytidine deaminase | Cytidine + H+ + H2O -> Ammonium + Uridine | cytosol | 3.5.4.5 | WP_014014987.1 | -
Cytidine kinase (GTP) | Cytidine + GTP -> CMP + GDP + H+ | cytosol | 2.7.1.48 | WP_054336951.1 | -
5'-nucleotidase (AMP) | AMP + H2O -> Adenosine + Phosphate | cytosol | 3.1.3.5 | WP_014014988.1 or WP_054336575.1 | -
Adenosine kinase | Adenosine + ATP -> ADP + AMP + H+ | cytosol | 2.7.1.74 | WP_014015756.1 | -
Nucleoside-triphosphatase (GTP) | GTP + H2O -> GDP + H+ + Phosphate | cytosol | 3.6.5.6 | WP_014016701.1 | -
Nucleoside triphosphate pyrophosphorylase (gtp) | GTP + H2O -> GMP + H+ + Diphosphate | cytosol | 3.6.1.8 | WP_014016739.1 | -
Nucleoside triphosphate pyrophosphorylase (ctp) | CTP + H2O -> CMP + H+ + Diphosphate | cytosol | 3.6.1.8 | WP_014016739.1 or WP_054336176.1 | -
Nucleoside triphosphate pyrophosphorylase (atp) | ATP + H2O -> AMP + H+ + Diphosphate | cytosol | 3.6.1.8 | WP_014016739.1 | -
Pyruvate kinase(2) | H+ + Phosphoenolpyruvate + UDP -> Pyruvate + UTP | cytosol | 2.7.1.40 | - | -
Nucleoside triphosphate pyrophosphorylase (utp) | H2O + UTP -> H+ + Diphosphate + UMP | cytosol | 3.6.1.8 | WP_014016739.1 | -
Ribonucleoside triphosphate reductase  UTP | Reduced thioredoxin + UTP -> DUTP + H2O + Oxidized thioredoxin | cytosol | 1.17.4.2 | WP_054335807.1 | -
DUTP diphosphatase | DUTP + H2O -> DUMP + H+ + Diphosphate | cytosol | 3.6.1.23 | WP_014015362.1 or WP_014016739.1 or WP_022497734.1 | -
5'-nucleotidase (dUMP) | DUMP + H2O -> Deoxyuridine + Phosphate | cytosol | 3.1.3.89 | WP_014014988.1 or WP_054336575.1 | -
Deoxyuridine kinase (ATP:Deoxyuridine) | ATP + Deoxyuridine -> ADP + DUMP + H+ | cytosol | 2.7.1.21 | - | -
Thymidylate synthase | DUMP + 5,10-Methylenetetrahydrofolate -> 7,8-Dihydrofolate + DTMP | cytosol | 2.1.1.45 | WP_014016362.1 or WP_054336712.1 | -
DTMP kinase | ATP + DTMP <-> ADP + DTDP | cytosol | 2.7.4.9 | WP_014015360.1 | -
Nucleoside-diphosphate kinase (ATP:dTDP) | ATP + DTDP <-> ADP + DTTP | cytosol | 2.7.4.6 | - | -
Nucleoside triphosphate pyrophosphorylase (dttp) | DTTP + H2O -> DTMP + H+ + Diphosphate | cytosol | 3.6.1.19 | WP_014015362.1 or WP_014016739.1 | -
Uridylate kinase (dUMP) | ATP + DUMP <-> ADP + DUDP | cytosol | 2.7.4.9 | WP_014016750.1 or WP_054336244.1 | -
Ribonucleoside-diphosphate reductase (ADP) | ADP + Reduced thioredoxin -> DADP + H2O + Oxidized thioredoxin | cytosol | 1.17.4.1 | WP_014015650.1 or WP_054336221.1 | -
Deoxyadenylate kinase | ATP + DAMP <-> ADP + DADP | cytosol | 2.7.4.3 | WP_014015756.1 or WP_054336263.1 | -
Ribonucleoside-diphosphate reductase (GDP) | GDP + Reduced thioredoxin -> DGDP + H2O + Oxidized thioredoxin | cytosol | 1.17.4.1 | WP_014015650.1 or WP_054336221.1 | -
Deoxyguanylate kinase (dGMP:ATP) | ATP + DGMP <-> ADP + DGDP | cytosol | 2.7.4.8 | WP_054336548.1 | -
Ribonucleoside-diphosphate reductase (UDP) | Reduced thioredoxin + UDP -> DUDP + H2O + Oxidized thioredoxin | cytosol | 1.17.4.1 | WP_014015650.1 or WP_054336221.1 | -
Ribonucleoside triphosphate reductase  ATP | ATP + Reduced thioredoxin -> DATP + H2O + Oxidized thioredoxin | cytosol | 1.17.4.2 | WP_054335807.1 | -
DATP amine hydrolysis (spontaneous) | DATP + H+ + H2O -> DITP + Ammonium | cytosol | - | none (spontaneous) | -
Nucleoside triphosphate pyrophosphorylase (ditp) | DITP + H2O -> DIMP + H+ + Diphosphate | cytosol | 3.6.1.66 | WP_014016728.1 or WP_014016739.1 | -
5'-nucleotidase (dIMP) | DIMP + H2O -> Deoxyinosine + Phosphate | cytosol | - | WP_014014988.1 | -
Nucleoside triphosphate pyrophosphorylase (datp) | DATP + H2O -> DAMP + H+ + Diphosphate | cytosol | 3.6.1.19 | WP_014016739.1 | -
5'-nucleotidase (dAMP) | DAMP + H2O -> Deoxyadenosine + Phosphate | cytosol | 3.1.3.89 | WP_014014988.1 or WP_054336575.1 | -
Ribonucleoside triphosphate reductase  GTP | GTP + Reduced thioredoxin -> DGTP + H2O + Oxidized thioredoxin | cytosol | 1.17.4.2 | WP_054335807.1 | -
Nucleoside triphosphate pyrophosphorylase (dgtp) | DGTP + H2O -> DGMP + H+ + Diphosphate | cytosol | 3.6.1.19 | WP_014016739.1 | -
5'-nucleotidase (dGMP) | DGMP + H2O -> Deoxyguanosine + Phosphate | cytosol | 3.1.3.89 | WP_014014988.1 or WP_054336575.1 | -
Ribonucleoside triphosphate reductase  CTP | CTP + Reduced thioredoxin -> DCTP + H2O + Oxidized thioredoxin | cytosol | 1.17.4.2 | WP_054335807.1 | -
DCTP deaminase | DCTP + H+ + H2O -> DUTP + Ammonium | cytosol | 3.5.4.13 | WP_014016925.1 | -
Nucleoside triphosphate pyrophosphorylase (dctp) | DCTP + H2O -> DCMP + H+ + Diphosphate | cytosol | 3.6.1.65 | WP_014015362.1 or WP_014016739.1 or WP_054336176.1 | -
5'-nucleotidase (dCMP) | DCMP + H2O -> Deoxycytidine + Phosphate | cytosol | 3.1.3.89 | WP_014014988.1 or WP_054336575.1 | -
Deoxycytidine deaminase | Deoxycytidine + H+ + H2O -> Deoxyuridine + Ammonium | cytosol | 3.5.4.5 | WP_014014987.1 | -

Subsystem: Nucleotide Salvage Pathway